Cardiolipin Biosynthesis CL(14:0/16:1(9Z)/20:5(5Z,8Z,11Z,14Z,17Z)/20:5(5Z,8Z,11Z,14Z,17Z)) (SMP0082989, PW084007)

Organism: Caenorhabditis elegans
Category: Metabolic

Description
Cardiolipin (CL) is an important component of the inner mitochondrial membrane where it constitutes about 20% of the total lipid composition. It is essential for the optimal function of numerous enzymes that are involved in mitochondrial energy metabolism (Wikipedia). Cardiolipin biosynthesis occurs mainly in the mitochondria, but there also exists an alternative synthesis route for CDP-diacylglycerol that takes place in the endoplasmic reticulum. This second route may supplement this pathway. All membrane-localized enzymes are coloured dark green in the image. First, dihydroxyacetone phosphate (or glycerone phosphate) from glycolysis is used by the cytosolic enzyme glycerol-3-phosphate dehydrogenase [NAD(+)] to synthesize sn-glycerol 3-phosphate. Second, the mitochondrial outer membrane enzyme glycerol-3-phosphate acyltransferase esterifies an acyl-group to the sn-1 position of sn-glycerol 3-phosphate to form 1-acyl-sn-glycerol 3-phosphate (lysophosphatidic acid or LPA). Third, the enzyme 1-acyl-sn-glycerol-3-phosphate acyltransferase converts LPA into phosphatidic acid (PA or 1,2-diacyl-sn-glycerol 3-phosphate) by esterifying an acyl-group to the sn-2 position of the glycerol backbone. PA is then transferred to the inner mitochondrial membrane to continue cardiolipin synthesis. Fourth, magnesium-dependent phosphatidate cytidylyltransferase catalyzes the conversion of PA into CDP-diacylglycerol. Fifth, CDP-diacylglycerol--glycerol-3-phosphate 3-phosphatidyltransferase synthesizes phosphatidylglycerophosphate (PGP). Sixth, phosphatidylglycerophosphatase and protein-tyrosine phosphatase dephosphorylates PGP to form phosphatidylglycerol (PG). Last, cardiolipin synthase catalyzes the synthesis of cardiolipin by transferring a phosphatidyl group from a second CDP-diacylglycerol to PG.

Steps
1. NADH + Dihydroxyacetone phosphate + Hydrogen Ion => NAD + Glycerol 3-phosphate; catalyst: Glycerol-3-phosphate dehydrogenase [NAD(+)], cytoplasmic (gpdh-2)
2. Tetradecanoyl-CoA + Glycerol 3-phosphate => Coenzyme A + LPA(14:0/0:0); catalyst: Probable glycerol-3-phosphate acyltransferase, mitochondrial (acl-6)
3. LPA(14:0/0:0) + Palmitoleyl-CoA => Coenzyme A + PA(14:0/16:1(9Z)); catalyst: Putative 1-acyl-sn-glycerol-3-phosphate acyltransferase acl-1 (acl-1)
4. Transport: PA(14:0/16:1(9Z)) [Mitochondrial Outer Membrane] => PA(14:0/16:1(9Z)) [Mitochondrial Inner Membrane]
5. Cytidine triphosphate + PA(14:0/16:1(9Z)) => CDP-DG(14:0/16:1(9Z)) + Pyrophosphate; catalyst: Phosphatidate cytidylyltransferase (cdgs-1); EC 2.7.7.41
6. CDP-DG(14:0/16:1(9Z)) + Glycerol 3-phosphate => Cytidine monophosphate + PGP(14:0/16:1(9Z)); catalyst: CDP-diacylglycerol--glycerol-3-phosphate 3-phosphatidyltransferase (pgs-1); EC 2.7.8.5
7. Water + PGP(14:0/16:1(9Z)) => PG(14:0/16:1(9Z)) + Phosphate; catalyst: Uncharacterized protein (F13D11.3)
8. PG(14:0/16:1(9Z)) + CDP-DG(20:5(5Z,8Z,11Z,14Z,17Z)/20:5(5Z,8Z,11Z,14Z,17Z)) => Cytidine monophosphate + CL(14:0/16:1(9Z)/20:5(5Z,8Z,11Z,14Z,17Z)/20:5(5Z,8Z,11Z,14Z,17Z)); catalyst: Probable cardiolipin synthase (CMP-forming) (crls-1)

Linked pathways
Glycolysis via Dihydroxyacetone phosphate

Proteins
Probable glycerol-3-phosphate dehydrogenase 2 (gpdh-2, P34517); Probable cardiolipin synthase (CMP-forming) (crls-1, O01916); Uncharacterized protein (F13D11.3, Q19388); CDP-diacylglycerol--glycerol-3-phosphate 3-phosphatidyltransferase (pgs-1, Q9BL79); Phosphatidate cytidylyltransferase (cdgs-1, P53439); Putative 1-acyl-sn-glycerol-3-phosphate acyltransferase acl-1 (acl-1, Q93841); Probable glycerol-3-phosphate acyltransferase, mitochondrial (acl-6, Q22949)

Metabolites
CDP-DG(14:0/16:1(9Z)); CDP-DG(20:5(5Z,8Z,11Z,14Z,17Z)/20:5(5Z,8Z,11Z,14Z,17Z)); CL(14:0/16:1(9Z)/20:5(5Z,8Z,11Z,14Z,17Z)/20:5(5Z,8Z,11Z,14Z,17Z)); Coenzyme A; Cytidine monophosphate; Cytidine triphosphate; Dihydroxyacetone phosphate; Glycerol 3-phosphate; Hydrogen Ion; LPA(14:0/0:0); NAD; NADH; PA(14:0/16:1(9Z)); PG(14:0/16:1(9Z)); PGP(14:0/16:1(9Z)); Palmitoleyl-CoA; Phosphate; Pyrophosphate; Tetradecanoyl-CoA; Water